Cardiolipin Biosynthesis CL(10:0/14:0/20:0/i-24:0) (SMP0177575, PW179267)

Organism: Homo sapiens
Category: Metabolic

Description
Cardiolipin (CL) is an important component of the inner mitochondrial membrane where it constitutes about 20% of the total lipid composition. It is essential for the optimal function of numerous enzymes that are involved in mitochondrial energy metabolism (Wikipedia). Cardiolipin biosynthesis occurs mainly in the mitochondria, but there also exists an alternative synthesis route for CDP-diacylglycerol that takes place in the endoplasmic reticulum. This second route may supplement this pathway. All membrane-localized enzymes are coloured dark green in the image. First, dihydroxyacetone phosphate (or glycerone phosphate) from glycolysis is used by the cytosolic enzyme glycerol-3-phosphate dehydrogenase [NAD(+)] to synthesize sn-glycerol 3-phosphate. Second, the mitochondrial outer membrane enzyme glycerol-3-phosphate acyltransferase esterifies an acyl-group to the sn-1 position of sn-glycerol 3-phosphate to form 1-acyl-sn-glycerol 3-phosphate (lysophosphatidic acid or LPA). Third, the enzyme 1-acyl-sn-glycerol-3-phosphate acyltransferase converts LPA into phosphatidic acid (PA or 1,2-diacyl-sn-glycerol 3-phosphate) by esterifying an acyl-group to the sn-2 position of the glycerol backbone. PA is then transferred to the inner mitochondrial membrane to continue cardiolipin synthesis. Fourth, magnesium-dependent phosphatidate cytidylyltransferase catalyzes the conversion of PA into CDP-diacylglycerol. Fifth, CDP-diacylglycerol--glycerol-3-phosphate 3-phosphatidyltransferase synthesizes phosphatidylglycerophosphate (PGP). Sixth, phosphatidylglycerophosphatase and protein-tyrosine phosphatase dephosphorylates PGP to form phosphatidylglycerol (PG). Last, cardiolipin synthase catalyzes the synthesis of cardiolipin by transferring a phosphatidyl group from a second CDP-diacylglycerol to PG. It requires a divalent metal cation cofactor.

References
PMID 16678169, PMID 21173190, PMID 22409430, PMID 18238778, PMID 16460752, PMID 24549054, PMID 7772607, PMID 14702039, PMID 17974005